One subsystem of blankName (saracardoso/Metabolic_Models), a genome-scale metabolic model of Homo sapiens: 6 reactions and 13 genes.

- FAD + H2O → AMP + FMN + 2 H+ in the cytosol. MAR06509 (EC 3.6.1.9, 3.6.1.18), encoded by ENPP3 or ENPP1. PMID 11579996, 11946484, 1315502, 5636362, 8881717, 9211338. Rhea 13890, 13889; KEGG R00160; MetaNetX MNXR99209. Closed in the default model.
- FMN + H2O → Pi + riboflavin in the cytosol. MAR06507 (EC 3.1.3.2), encoded by ACP3 or ACP5 or ACP4 or ACP1 or PXYLP1 or ACP6 or ACP7. PMID 12623014, 14630025. Rhea 35588, 35587; KEGG R00548; MetaNetX MNXR95393. Closed in the default model.
- ATP + riboflavin → ADP + FMN + H+ in the cytosol. MAR06506 (EC 2.7.1.26), encoded by RFK. PMID 12623014, 14630025. Rhea 14358, 14357; KEGG R00549; MetaNetX MNXR103429.
- ATP + FMN + H+ → FAD + PPi in the cytosol. MAR06508 (EC 2.7.7.2), encoded by FLAD1 or LENEP. PMID 16643857, 2157358, 6298797. Rhea 17238, 17237; KEGG R00161; MetaNetX MNXR95501.
- FAD + H+ + NADH → FADH2 + NAD+ in the cytosol. MAR06510 (EC 1.5.1.38), no gene assigned. PMID 10620517. KEGG R09748; MetaNetX MNXR99215. Closed in the default model.
- FAD + H+ + NADPH → FADH2 + NADP+ in the cytosol. MAR06511 (EC 1.5.1.30), encoded by BLVRB. PMID 10620517. KEGG R09520; MetaNetX MNXR99216.

Subsystem: Riboflavin metabolism